One subsystem of Lactobacillus delbrueckii subsp. lactis (Tjmoutinho/Lactobacillus), a genome-scale metabolic model of Lactobacillus delbrueckii subsp. lactis: 10 reactions and 6 genes.
The model file names no subsystems; reactions are grouped by the subsystem or pathway that their identifiers have in BiGG, VMH, KEGG or MetaCyc, so a group may be only a fragment of its pathway.

reaction | equation | compartment | EC | gene rule | PMID
5,10-methylenetetrahydrofolate:NADP+ oxidoreductase | NADP + 5-10-Methylenetetrahydrofolate ⇌ NADPH + 5-10-Methenyltetrahydrofolate | cytosol | 1.5.1.5 | 29397_._19_._peg_._1480 and 29397_._19_._peg_._1480 | -
5,10-Methenyltetrahydrofolate 5-hydrolase(decyclizing) | H2O + 5-10-Methenyltetrahydrofolate ⇌ H+ + 10-Formyltetrahydrofolate | cytosol | 3.5.4.9 | 29397_._19_._peg_._1045 or (29397_._19_._peg_._1480 and 29397_._19_._peg_._1480) | -
Formate:tetrahydrofolate ligase (ADP-forming) | ATP + Formate + Tetrahydrofolate ⇌ ADP + Phosphate + 10-Formyltetrahydrofolate | cytosol | 6.3.4.3 | 29397_._19_._peg_._1045 | -
rxn03005 | 2 H+ + Tetrahydrofolate + N-Formyl-GAR ⇌ H2O + 5-10-Methenyltetrahydrofolate + GAR | cytosol | 2.1.2.2 | 29397_._19_._peg_._1493 | -
S-Aminomethyldihydrolipoylprotein:(6S)-tetrahydrofolate aminomethyltransferase (ammonia-forming) | H2O + 5-10-Methenyltetrahydrofolate ⇌ H+ + 5-Formyltetrahydrofolate | cytosol | 2.1.2.10 | 29397_._19_._peg_._1493 | -
5-Formyltetrahydrofolate:L-glutamate N-formiminotransferase | L-Glutamate + 5-Formyltetrahydrofolate ⇌ H+ + Tetrahydrofolate + N-Formyl-L-glutamate | cytosol | 2.1.2.5 | 29397_._19_._peg_._1468 | -
5,6,7,8-Tetrahydrofolate:NADP+ oxidoreductase | NADP + Tetrahydrofolate ⇌ NADPH + H+ + Dihydrofolate | cytosol | 1.5.1.3 | 29397_._19_._peg_._821 | -
Dihydrofolate:NADP+ oxidoreductase | NADP + Dihydrofolate ⇌ NADPH + H+ + Folate | cytosol | 1.5.1.3 | 29397_._19_._peg_._821 | -
5-Formyltetrahydrofolate cyclo-ligase (ADP-forming) | ATP + 5-Formyltetrahydrofolate → ADP + Phosphate + 5-10-Methenyltetrahydrofolate | cytosol | 6.3.3.2 | 29397_._19_._peg_._1431 | -
5-methyltetrahydrofolate:NAD+ oxidoreductase | NADH + H+ + 5-10-Methylenetetrahydrofolate → NAD + 5-Methyltetrahydrofolate | cytosol | 1.5.1.20 | - | -

Subsystem: One carbon pool by folate